AGORA2 Lactobacillus reuteri ERR2221204: Propanoate metabolism
Organism: Lactobacillus reuteri ERR2221204
3 reactions and 2 genes.
Reactions are grouped by the subsystem they have in other AGORA2 strains.

- 3-Hydroxypropanal + H+ + NADH -> Propane-1,3-diol + NAD+ in the cytoplasm. 1,3-propanediol dehydrogenase (EC 1.1.1.202), no gene assigned.
- phosphate + Propanoyl-CoA -> CoA + Propanoyl phosphate in the cytoplasm. Phosphate acetyltransferase (EC 2.3.1.8), encoded by ERR2221204.contigs.RAST.CDS.1214.
- ADP + Propanoyl phosphate <-> ATP + Propionate in the cytoplasm. Propionate kinase (EC 2.7.2.1), encoded by ERR2221204.contigs.RAST.CDS.1083.